Path2Models BMID000000141404: Carbon fixation pathways in prokaryotes
Organism: Helicobacter pylori (strain B8)
19 reactions and 39 genes.
The model assigns no subsystems; reactions are grouped by the KEGG pathway of their KEGG reaction, so a group may be only a fragment of its pathway. Arrows are two-way because the pipeline did not curate directions.

1. 2-oxoglutarate:ferredoxin oxidoreductase (decarboxylating) (MNXR3972_i), EC 1.2.7.3
   2 H(+) + CO(2) + 2 reduced ferredoxin + succinyl-CoA(5-) <=> CoA + 2 oxidized ferredoxin + 2-oxoglutarate  (intracellular)
   Genes: HPB8_786 or HPB8_787 or HPB8_788 or HPB8_789

2. Isocitrate:NADP+ oxidoreductase (decarboxylating) (MNXR31729_i), EC 1.1.1.42
   CO(2) + 2-oxoglutarate + NADPH <=> NADP(+) + isocitrate(3-)  (intracellular)
   Genes: HPB8_1597

3. isocitrate hydro-lyase (cis-aconitate-forming) (MNXR30609_i), EC 4.2.1.3
   H2O + cis-aconitate(3-) <=> isocitrate(3-)  (intracellular)
   Genes: HPB8_988

4. 5,10-methylenetetrahydrofolate:NADP+ oxidoreductase (MNXR3642_i), EC 1.5.1.5
   (6R)-5,10-methylenetetrahydrofolate + NADP(+) <=> (6R)-5,10-methenyltetrahydrofolate + NADPH  (intracellular)
   Genes: HPB8_773 or MetaCyc_GJAE_794_MONOMER

5. 5,10-Methenyltetrahydrofolate 5-hydrolase (decyclizing) (MNXR3641_i), EC 3.5.4.9, 6.3.4.3
   H2O + (6R)-5,10-methenyltetrahydrofolate <=> H(+) + 10-formyltetrahydrofolate(2-)  (intracellular)
   Genes: HPB8_773 or MetaCyc_GJAE_794_MONOMER

6. Formate:tetrahydrofolate ligase (ADP-forming) (MNXR2319_i), EC 3.5.4.9, 6.3.4.3
   ATP + formate + (6S)-5,6,7,8-tetrahydrofolate <=> 10-formyltetrahydrofolate(2-) + ADP + phosphate  (intracellular)

7. pyruvate:ferredoxin 2-oxidoreductase (CoA-acetylating) (MNXR56605_i), EC 1.2.7.-, 1.2.7.1
   H(+) + CO(2) + reduced ferredoxin + acetyl-CoA(4-) <=> CoA + oxidized ferredoxin + pyruvate  (intracellular)
   Genes: HPB8_393 or HPB8_394 or HPB8_395 or HPB8_396 or MetaCyc_GJAE_400_MONOMER or MetaCyc_GJAE_401_MONOMER or MetaCyc_GJAE_402_MONOMER or MetaCyc_GJAE_403_MONOMER

8. ATP:pyruvate,water phosphotransferase (MNXR4414_i), EC 2.7.9.2
   H2O + pyruvate + ATP <=> 2 H(+) + AMP + phosphoenolpyruvate + phosphate  (intracellular)
   Genes: HPB8_1446 or MetaCyc_GJAE_1470_MONOMER

9. citrate hydro-lyase (cis-aconitate-forming) (MNXR443_i), EC 4.2.1.3, 4.2.1.4
   H2O + cis-aconitate(3-) <=> citrate  (intracellular)
   Genes: HPB8_988 or MetaCyc_GJAE_1010_MONOMER

10. acetyl-CoA:oxaloacetate C-acetyltransferase [(pro-S)-carboxymethyl-forming, ADP-phosphorylating] (MNXR389_i), EC 2.3.3.8, 4.1.3.6
   CoA + citrate + ATP <=> acetyl-CoA(4-) + oxaloacetate + ADP + phosphate  (intracellular)
   Genes: HPB8_1598

11. Acetate:CoA ligase (AMP-forming) (MNXR453_i), EC 6.2.1.1
   diphosphate(3-) + AMP + acetyl-CoA(4-) <=> CoA + acetate + ATP  (intracellular)
   Genes: HPB8_1163 or MetaCyc_GJAE_1187_MONOMER

12. ATP:acetate phosphotransferase (MNXR390_i), EC 2.7.2.1, 2.7.2.15
   acetyl phosphate(2-) + ADP <=> acetate + ATP  (intracellular)
   Genes: HPB8_648 or HPB8_649 or MetaCyc_GJAE_668_MONOMER or MetaCyc_GJAE_669_MONOMER or MetaCyc_GJAE_670_MONOMER

13. Acetyl-CoA:acetyl-CoA C-acetyltransferase (MNXR341_i), EC 2.3.1.16, 2.3.1.9
   CoA + acetoacetyl-CoA(4-) <=> 2 acetyl-CoA(4-)  (intracellular)
   Genes: HPB8_890

14. acetyl-CoA:phosphate acetyltransferase (MNXR4502_i), EC 2.3.1.8
   CoA + acetyl phosphate(2-) <=> acetyl-CoA(4-) + phosphate  (intracellular)
   Genes: HPB8_647 or MetaCyc_GJAE_667_MONOMER

15. Acetyl-CoA:carbon-dioxide ligase (ADP-forming) (MNXR358_i), EC 6.4.1.2
   H(+) + malonyl-CoA(5-) + ADP + phosphate <=> acetyl-CoA(4-) + ATP + bicarbonate  (intracellular)
   Genes: HPB8_418 or HPB8_419 or HPB8_596 or HPB8_753

16. (S)-malate:NAD+ oxidoreductase (MNXR3464_i), EC 1.1.1.299, 1.1.1.37, 1.1.1.38
   H(+) + NADH(2-) + oxaloacetate <=> NAD(+) + (S)-malate  (intracellular)

17. (S)-malate hydro-lyase (fumarate-forming) (MNXR2338_i), EC 4.2.1.2
   H2O + fumarate(2-) <=> (S)-malate  (intracellular)
   Genes: HPB8_154 or MetaCyc_GJAE_152_MONOMER

18. 5-methyltetrahydrofolate:NAD+ oxidoreductase (MNXR3644_i), EC 1.5.1.20
   H(+) + NADH(2-) + (6R)-5,10-methylenetetrahydrofolate <=> 5-methyltetrahydrofolate(2-) + NAD(+)  (intracellular)

19. Succinate:(acceptor) oxidoreductase (MNXR55430_i), EC 1.3.5.1, 1.3.99.1
   H(+) + succinate(2-) + FAD <=> H(+) + FADH2 + fumarate(2-)  (intracellular)
   Genes: HPB8_1374 or HPB8_1375 or HPB8_1376